Vibrio_cholerae_O395_SEED_model (yw595/SEED): Reactions with no subsystem (part 2 of 4)
Organism: Vibrio cholerae O395
615 reactions and 325 genes.

reaction | equation | compartment | EC | gene rule | PMID
rxn10216: isotetradecanoyl-1-acylglycerol-3-phosphate O-acyltransferase | fa1coa + 1-isotetradecanoyl-sn-glycerol 3-phosphate => CoA + 1,2-diisotetradecanoyl-sn-glycerol 3-phosphate | cytosol | 2.3.1.51 | (peg.2185) or (peg.2209) or (peg.2682) | -
rxn10255: isotetradecanoyl-Diacylglycerol kinase | ATP + 1,2-Diisotetradecanoyl-sn-glycerol <=> ADP + 1,2-diisotetradecanoyl-sn-glycerol 3-phosphate | cytosol | 2.7.1.107 | peg.571 | -
rxn10222: isotetradecanoyl-phosphatidate cytidylyltransferase | CTP + 1,2-diisotetradecanoyl-sn-glycerol 3-phosphate <=> PPi + CDP-1,2-diisotetradecanoylglycerol | cytosol | 2.7.7.41 | (peg.2184) or (peg.2460) | -
rxn10261: isotetradecanoyl-CDPdiacylglycerol:sn-glycerol-3-phosphate 3-phosphatidyltransferase | Glycerol-3-phosphate + CDP-1,2-diisotetradecanoylglycerol <=> CMP + Diisotetradecanoylphosphatidylglycerophosphate | cytosol | 2.7.8.5 | (peg.1584) or (peg.2183) | -
rxn10228: isotetradecanoyl-CDPdiacylglycerol-serine O-phosphatidyltransferase | L-Serine + CDP-1,2-diisotetradecanoylglycerol => CMP + H+ + Diisotetradecanoylphosphatidylserine | cytosol | 2.7.8.8 | peg.3196 | -
rxn10234: isotetradecanoyl-phosphatidylserine decarboxylase | 2 H+ + Diisotetradecanoylphosphatidylserine <=> CO2 + Diisotetradecanoylphosphatidylethanolamine | cytosol | 4.1.1.65 | peg.3219 | -
rxn05458: hexadecanoyl-ACP:[acyl-carrier-protein] transferase | CoA + hexadecanoyl-acp <=> Palmitoyl-CoA + ACP | cytosol | 2.3.1.2 | peg.2257 | -
rxn10202: palmitoyl-glycerol-3-phosphate O-acyltransferase | Glycerol-3-phosphate + Palmitoyl-CoA => CoA + 1-hexadecanoyl-sn-glycerol 3-phosphate | cytosol | 2.3.1.15 | (peg.2259 and peg.910) or (peg.2964) | -
rxn08799: Lysophospholipase L1 (2-acylglycerophosphotidate, n-C16:0) (periplasm) | H2O + 1-hexadecanoyl-sn-glycerol 3-phosphate <=> H+ + Glycerol-3-phosphate + Palmitate | cytosol | 3.1.1.5 | peg.2934 | -
rxn08818: Lysophospholipase L2 (2-acylglycerophosphotidate, n-C14:0) | H2O + 2-tetradecanoyl-sn-glycerol 3-phosphate <=> H+ + Glycerol-3-phosphate + Myristic acid | cytosol | 3.1.1.5 | peg.2934 | -
rxn10259: isoheptadecanoyl-CDPdiacylglycerol:sn-glycerol-3-phosphate 3-phosphatidyltransferase | Glycerol-3-phosphate + CDP-1,2-diisoheptadecanoylglycerol <=> CMP + Diisoheptadecanoylphosphatidylglycerophosphate | cytosol | 2.7.8.5 | (peg.1584) or (peg.2183) | -
rxn10265: isoheptadecanoyl-Phosphatidylglycerophosphate phosphohydrolase | H2O + Diisoheptadecanoylphosphatidylglycerophosphate => Phosphate + H+ + Diisoheptadecanoylphosphatidylglycerol | cytosol | 3.1.3.27 | INITIALGAPFILLING | -
rxn10337: isoheptadecanoyl-cardiolipin synthase | 2 Diisoheptadecanoylphosphatidylglycerol <=> Glycerol + Isoheptadecanoylcardiolipin (B. subtilis) | cytosol | - | peg.1969 | -
rxn10342: isohexadecanoyl-cardiolipin synthase | 2 Diisohexadecanoylphosphatidylglycerol <=> Glycerol + Isohexadecanoylcardiolipin (B. subtilis) | cytosol | - | peg.1969 | -
rxn10340: isopentadecanoyl-cardiolipin synthase | 2 Diisopentadecanoylphosphatidylglycerol <=> Glycerol + Isopentadecanoylcardiolipin (B. subtilis) | cytosol | - | peg.1969 | -
rxn10339: isotetradecanoyl-cardiolipin synthase | 2 Diisotetradecanoylphosphatidylglycerol <=> Glycerol + Isotetradecanoylcardiolipin (B. subtilis) | cytosol | - | peg.1969 | -
rxn10334: palmitoyl-cardiolipin synthase | 2 Phosphatidylglycerol dihexadecanoyl <=> Glycerol + Palmitoylcardiolipin (B. subtilis) | cytosol | - | peg.1969 | -
rxn08669: Glycerophosphodiester phosphodiesterase (Glycerophosphoglycerol) | H2O + Glycerophosphoglycerol <=> Glycerol-3-phosphate + Glycerol | cytosol | 3.1.4.46 | (peg.1869) or (peg.2) | -
rxn10208: isopentadecanoyl-glycerol-3-phosphate O-acyltransferase | Glycerol-3-phosphate + fa3coa => CoA + 1-isopentadecanoyl-sn-glycerol 3-phosphate | cytosol | 2.3.1.15 | (peg.2259 and peg.910) or (peg.2964) | -
rxn10217: isopentadecanoyl-1-acylglycerol-3-phosphate O-acyltransferase | fa3coa + 1-isopentadecanoyl-sn-glycerol 3-phosphate => CoA + 1,2-diisopentadecanoyl-sn-glycerol 3-phosphate | cytosol | 2.3.1.51 | (peg.2185) or (peg.2209) or (peg.2682) | -
rxn10223: isopentadecanoyl-phosphatidate cytidylyltransferase | CTP + 1,2-diisopentadecanoyl-sn-glycerol 3-phosphate <=> PPi + CDP-1,2-diisopentadecanoylglycerol | cytosol | 2.7.7.41 | (peg.2184) or (peg.2460) | -
rxn10262: isopentadecanoyl-CDPdiacylglycerol:sn-glycerol-3-phosphate 3-phosphatidyltransferase | Glycerol-3-phosphate + CDP-1,2-diisopentadecanoylglycerol <=> CMP + Diisopentadecanoylphosphatidylglycerophosphate | cytosol | 2.7.8.5 | (peg.1584) or (peg.2183) | -
rxn10229: isopentadecanoyl-CDPdiacylglycerol-serine O-phosphatidyltransferase | L-Serine + CDP-1,2-diisopentadecanoylglycerol => CMP + H+ + Diisopentadecanoylphosphatidylserine | cytosol | 2.7.8.8 | peg.3196 | -
rxn10235: isopentadecanoyl-phosphatidylserine decarboxylase | 2 H+ + Diisopentadecanoylphosphatidylserine <=> CO2 + Diisopentadecanoylphosphatidylethanolamine | cytosol | 4.1.1.65 | peg.3219 | -
rxn10256: isopentadecanoyl-Diacylglycerol kinase | ATP + 1,2-Diisopentadecanoyl-sn-glycerol <=> ADP + 1,2-diisopentadecanoyl-sn-glycerol 3-phosphate | cytosol | 2.7.1.107 | peg.571 | -
rxn08556: glycerol-3-phosphate dehydrogenase (ubiquinone-8) | Glycerol-3-phosphate + Ubiquinone-8 => Glycerone-phosphate + Ubiquinol-8 | cytosol | 1.1.5.3, 1.1.99.5 | (peg.521) or (peg.598 and peg.599 and peg.600) | -
rxn09108: Phosphatidylglycerol synthase (n-C12:0) | Glycerol-3-phosphate + CDP-1,2-didodecanoylglycerol <=> CMP + Phosphatidylglycerophosphate didodecanoyl | cytosol | 2.7.8.5 | (peg.1584) or (peg.2183) | -
rxn10206: anteisoheptadecanoyl-glycerol-3-phosphate O-acyltransferase | Glycerol-3-phosphate + fa12coa => CoA + 1-anteisoheptadecanoyl-sn-glycerol 3-phosphate | cytosol | 2.3.1.15 | (peg.2259 and peg.910) or (peg.2964) | -
rxn10215: anteisoheptadecanoyl-1-acylglycerol-3-phosphate O-acyltransferase | fa12coa + 1-anteisoheptadecanoyl-sn-glycerol 3-phosphate => CoA + 1,2-dianteisoheptadecanoyl-sn-glycerol 3-phosphate | cytosol | 2.3.1.51 | (peg.2185) or (peg.2209) or (peg.2682) | -
rxn10221: anteisoheptadecanoyl-phosphatidate cytidylyltransferase | CTP + 1,2-dianteisoheptadecanoyl-sn-glycerol 3-phosphate <=> PPi + CDP-1,2-dianteisoheptadecanoylglycerol | cytosol | 2.7.7.41 | (peg.2184) or (peg.2460) | -
rxn10227: anteisoheptadecanoyl-CDPdiacylglycerol-serine O-phosphatidyltransferase | L-Serine + CDP-1,2-dianteisoheptadecanoylglycerol => CMP + H+ + Dianteisoheptadecanoylphosphatidylserine | cytosol | 2.7.8.8 | peg.3196 | -
rxn10233: anteisoheptadecanoyl-phosphatidylserine decarboxylase | 2 H+ + Dianteisoheptadecanoylphosphatidylserine <=> CO2 + Dianteisoheptadecanoylphosphatidylethanolamine | cytosol | 4.1.1.65 | peg.3219 | -
rxn10260: anteisoheptadecanoyl-CDPdiacylglycerol:sn-glycerol-3-phosphate 3-phosphatidyltransferase | Glycerol-3-phosphate + CDP-1,2-dianteisoheptadecanoylglycerol <=> CMP + Dianteisoheptadecanoylphosphatidylglycerophosphate | cytosol | 2.7.8.5 | (peg.1584) or (peg.2183) | -
rxn10266: anteisoheptadecanoyl-Phosphatidylglycerophosphate phosphohydrolase | H2O + Dianteisoheptadecanoylphosphatidylglycerophosphate => Phosphate + H+ + Dianteisoheptadecanoylphosphatidylglycerol | cytosol | 3.1.3.27 | INITIALGAPFILLING | -
rxn10338: anteisoheptadecanoyl-cardiolipin synthase | 2 Dianteisoheptadecanoylphosphatidylglycerol <=> Glycerol + Anteisoheptadecanoylcardiolipin (B. subtilis) | cytosol | - | peg.1969 | -
rxn10341: anteisopentadecanoyl-cardiolipin synthase | 2 Dianteisopentadecanoylphosphatidylglycerol <=> Glycerol + Anteisopentadecanoylcardiolipin (B. subtilis) | cytosol | - | peg.1969 | -
rxn10336: stearoyl-cardiolipin synthase | 2 Phosphatidylglycerol dioctadecanoyl <=> Glycerol + Stearoylcardiolipin (B. subtilis) | cytosol | - | peg.1969 | -
rxn05581: glycerol transport in/out via diffusion reversible | Glycerol [cytosol] <=> Glycerol [extracellular] | several | - | peg.597 | -
rxn10335: myristoyl-cardiolipin synthase | 2 Phosphatidylglycerol ditetradecanoyl <=> Glycerol + Myristoylcardiolipin (B. subtilis) | cytosol | - | peg.1969 | -
rxn10254: anteisoheptadecanoyl-Diacylglycerol kinase | ATP + 1,2-Dianteisoheptadecanoyl-sn-glycerol <=> ADP + 1,2-dianteisoheptadecanoyl-sn-glycerol 3-phosphate | cytosol | 2.7.1.107 | peg.571 | -
rxn08796: Lysophospholipase L1 (2-acylglycerophosphotidate, n-C12:0) (periplasm) | H2O + 1-dodecanoyl-sn-glycerol 3-phosphate <=> H+ + Glycerol-3-phosphate + ddca | cytosol | 3.1.1.5 | peg.2934 | -
rxn08822: Lysophospholipase L2 (2-acylglycerophosphotidate, n-C18:0) | H2O + 2-octadecanoyl-sn-glycerol 3-phosphate <=> H+ + Glycerol-3-phosphate + ocdca | cytosol | 3.1.1.5 | peg.2934 | -
rxn10203: myristoyl-glycerol-3-phosphate O-acyltransferase | Glycerol-3-phosphate + Myristoyl-CoA => CoA + 1-tetradecanoyl-sn-glycerol 3-phosphate | cytosol | 2.3.1.15 | (peg.2259 and peg.910) or (peg.2964) | -
rxn10212: myristoyl-1-acylglycerol-3-phosphate O-acyltransferase | Myristoyl-CoA + 1-tetradecanoyl-sn-glycerol 3-phosphate => CoA + 1,2-ditetradecanoyl-sn-glycerol 3-phosphate | cytosol | 2.3.1.51 | (peg.2185) or (peg.2209) or (peg.2682) | -
rxn08307: CDP-diacylglycerol synthetase (n-C14:0) | CTP + 1,2-ditetradecanoyl-sn-glycerol 3-phosphate <=> PPi + CDP-1,2-ditetradecanoylglycerol | cytosol | 2.7.7.41 | (peg.2184) or (peg.2460) | -
rxn09206: Phosphatidylserine syntase (n-C14:0) | L-Serine + CDP-1,2-ditetradecanoylglycerol => CMP + H+ + phosphatidylserine ditetradecanoyl | cytosol | 2.7.8.8 | peg.3196 | -
rxn09198: Phosphatidylserine decarboxylase (n-C14:0) | 2 H+ + phosphatidylserine ditetradecanoyl <=> CO2 + phosphatidylethanolamine ditetradecanoyl | cytosol | 4.1.1.65 | peg.3219 | -
rxn09109: Phosphatidylglycerol synthase (n-C14:0) | Glycerol-3-phosphate + CDP-1,2-ditetradecanoylglycerol <=> CMP + Phosphatidylglycerophosphate ditetradecanoyl | cytosol | 2.7.8.5 | (peg.1584) or (peg.2183) | -
rxn08295: diacylglycerol kinase (n-C14:0) | ATP + 1,2-Diacyl-sn-glycerol ditetradecanoyl <=> ADP + 1,2-ditetradecanoyl-sn-glycerol 3-phosphate | cytosol | 2.7.1.107 | peg.571 | -
rxn08797: Lysophospholipase L1 (2-acylglycerophosphotidate, n-C14:0) (periplasm) | H2O + 1-tetradecanoyl-sn-glycerol 3-phosphate <=> H+ + Glycerol-3-phosphate + Myristic acid | cytosol | 3.1.1.5 | peg.2934 | -
rxn08549: glycerol-3-phosphate acyltransferase (C16:0) | Glycerol-3-phosphate + Palmitoyl-ACP => ACP + 1-hexadecanoyl-sn-glycerol 3-phosphate | cytosol | 2.3.1.15 | (peg.2259 and peg.910) or (peg.2964) | -
rxn05453: 13-methyl-tetra-decanoyl-ACP:[acyl-carrier-protein] transferase | CoA + 13-methyl-tetra-decanoyl-ACP <=> fa3coa + ACP | cytosol | 2.3.1.0 | peg.2257 | -
rxn05451: 12-methyl-tetra-decanoyl-ACP:[acyl-carrier-protein] transferase | CoA + 12-methyl-tetra-decanoyl-ACP <=> fa4coa + ACP | cytosol | 2.3.1.0 | peg.2257 | -
rxn10209: anteisopentadecanoyl-glycerol-3-phosphate O-acyltransferase | Glycerol-3-phosphate + fa4coa => CoA + 1-anteisopentadecanoyl-sn-glycerol 3-phosphate | cytosol | 2.3.1.15 | (peg.2259 and peg.910) or (peg.2964) | -
rxn10218: anteisopentadecanoyl-1-acylglycerol-3-phosphate O-acyltransferase | fa4coa + 1-anteisopentadecanoyl-sn-glycerol 3-phosphate => CoA + 1,2-dianteisopentadecanoyl-sn-glycerol 3-phosphate | cytosol | 2.3.1.51 | (peg.2185) or (peg.2209) or (peg.2682) | -
rxn10257: anteisopentadecanoyl-Diacylglycerol kinase | ATP + 1,2-Dianteisopentadecanoyl-sn-glycerol <=> ADP + 1,2-dianteisopentadecanoyl-sn-glycerol 3-phosphate | cytosol | 2.7.1.107 | peg.571 | -
rxn10224: anteisopentadecanoyl-phosphatidate cytidylyltransferase | CTP + 1,2-dianteisopentadecanoyl-sn-glycerol 3-phosphate <=> PPi + CDP-1,2-dianteisopentadecanoylglycerol | cytosol | 2.7.7.41 | (peg.2184) or (peg.2460) | -
rxn10230: anteisopentadecanoyl-CDPdiacylglycerol-serine O-phosphatidyltransferase | L-Serine + CDP-1,2-dianteisopentadecanoylglycerol => CMP + H+ + Dianteisopentadecanoylphosphatidylserine | cytosol | 2.7.8.8 | peg.3196 | -
rxn10236: anteisopentadecanoyl-phosphatidylserine decarboxylase | 2 H+ + Dianteisopentadecanoylphosphatidylserine <=> CO2 + Dianteisopentadecanoylphosphatidylethanolamine | cytosol | 4.1.1.65 | peg.3219 | -
rxn10263: anteisopentadecanoyl-CDPdiacylglycerol:sn-glycerol-3-phosphate 3-phosphatidyltransferase | Glycerol-3-phosphate + CDP-1,2-dianteisopentadecanoylglycerol <=> CMP + Dianteisopentadecanoylphosphatidylglycerophosphate | cytosol | 2.7.8.5 | (peg.1584) or (peg.2183) | -
rxn05358: 2-methylbutanoyl-CoA:[acyl-carrier-protein] transferase | 2-Methylbutyryl-CoA + ACP <=> CoA + 2-methylbutyryl-ACP | cytosol | 2.3.1.0 | peg.2257 | -
rxn05359: 4-methyl-3-oxo-hexanoyl-ACP:malonyl-[acyl-carrier-protein] C-acyltransferase (decarboxylating) | H+ + Malonyl-acyl-carrierprotein- + 2-methylbutyryl-ACP => CO2 + ACP + 4-methyl-3-oxo-hexanoyl-ACP | cytosol | 2.3.1.0 | peg.2254 and peg.2258 | -
rxn05457: tetradecanoyl-ACP:[acyl-carrier-protein] transferase | CoA + Myristoyl-ACP <=> Myristoyl-CoA + ACP | cytosol | 2.3.1.1 | peg.2257 | -
rxn05452: 14-methyl-hexa-decanoyl-ACP:[acyl-carrier-protein] transferase | CoA + 14-methyl-hexa-decanoyl-ACP <=> fa12coa + ACP | cytosol | 2.3.1.0 | peg.2257 | -
rxn05454: 15-methyl-hexa-decanoyl-ACP:[acyl-carrier-protein] transferase | CoA + 15-methyl-hexa-decanoyl-ACP <=> fa11coa + ACP | cytosol | 2.3.1.0 | peg.2257 | -
rxn10214: isoheptadecanoyl-1-acylglycerol-3-phosphate O-acyltransferase | fa11coa + 1-isoheptadecanoyl-sn-glycerol 3-phosphate => CoA + 1,2-diisoheptadecanoyl-sn-glycerol 3-phosphate | cytosol | 2.3.1.51 | (peg.2185) or (peg.2209) or (peg.2682) | -
rxn10253: isoheptadecanoyl-Diacylglycerol kinase | ATP + 1,2-Diisoheptadecanoyl-sn-glycerol <=> ADP + 1,2-diisoheptadecanoyl-sn-glycerol 3-phosphate | cytosol | 2.7.1.107 | peg.571 | -
rxn10220: isoheptadecanoyl-phosphatidate cytidylyltransferase | CTP + 1,2-diisoheptadecanoyl-sn-glycerol 3-phosphate <=> PPi + CDP-1,2-diisoheptadecanoylglycerol | cytosol | 2.7.7.41 | (peg.2184) or (peg.2460) | -
rxn10226: isoheptadecanoyl-CDPdiacylglycerol-serine O-phosphatidyltransferase | L-Serine + CDP-1,2-diisoheptadecanoylglycerol => CMP + H+ + Diisoheptadecanoylphosphatidylserine | cytosol | 2.7.8.8 | peg.3196 | -
rxn10232: isoheptadecanoyl-phosphatidylserine decarboxylase | 2 H+ + Diisoheptadecanoylphosphatidylserine <=> CO2 + Diisoheptadecanoylphosphatidylethanolamine | cytosol | 4.1.1.65 | peg.3219 | -
rxn10205: isoheptadecanoyl-glycerol-3-phosphate O-acyltransferase | Glycerol-3-phosphate + fa11coa => CoA + 1-isoheptadecanoyl-sn-glycerol 3-phosphate | cytosol | 2.3.1.15 | (peg.2259 and peg.910) or (peg.2964) | -
rxn05459: stearyl-ACP:[acyl-carrier-protein] transferase | CoA + Octodecanoyl-ACP <=> strcoa + ACP | cytosol | 2.3.1.3 | peg.2257 | -
rxn10213: stearoyl-1-acylglycerol-3-phosphate O-acyltransferase | strcoa + 1-octadecanoyl-sn-glycerol 3-phosphate => CoA + 1,2-dioctadecanoyl-sn-glycerol 3-phosphate | cytosol | 2.3.1.51 | (peg.2185) or (peg.2209) or (peg.2682) | -
rxn08311: CDP-diacylglycerol synthetase (n-C18:0) | CTP + 1,2-dioctadecanoyl-sn-glycerol 3-phosphate <=> PPi + CDP-1,2-dioctadecanoylglycerol | cytosol | 2.7.7.41 | (peg.2184) or (peg.2460) | -
rxn09210: Phosphatidylserine syntase (n-C18:0) | L-Serine + CDP-1,2-dioctadecanoylglycerol => CMP + H+ + phosphatidylserine dioctadecanoyl | cytosol | 2.7.8.8 | peg.3196 | -
rxn09202: Phosphatidylserine decarboxylase (n-C18:0) | 2 H+ + phosphatidylserine dioctadecanoyl <=> CO2 + phosphatidylethanolamine dioctadecanoyl | cytosol | 4.1.1.65 | peg.3219 | -
rxn08299: diacylglycerol kinase (n-C18:0) | ATP + 1,2-Diacyl-sn-glycerol dioctadecanoyl <=> ADP + 1,2-dioctadecanoyl-sn-glycerol 3-phosphate | cytosol | 2.7.1.107 | peg.571 | -
rxn10204: stearoyl-glycerol-3-phosphate O-acyltransferase | Glycerol-3-phosphate + strcoa => CoA + 1-octadecanoyl-sn-glycerol 3-phosphate | cytosol | 2.3.1.15 | (peg.2259 and peg.910) or (peg.2964) | -
rxn08801: Lysophospholipase L1 (2-acylglycerophosphotidate, n-C18:0) (periplasm) | H2O + 1-octadecanoyl-sn-glycerol 3-phosphate <=> H+ + Glycerol-3-phosphate + ocdca | cytosol | 3.1.1.5 | peg.2934 | -
rxn09111: Phosphatidylglycerol synthase (n-C16:0) | Glycerol-3-phosphate + CDP-1,2-dihexadecanoylglycerol <=> CMP + Phosphatidylglycerophosphate dihexadecanoyl | cytosol | 2.7.8.5 | (peg.1584) or (peg.2183) | -
rxn08548: glycerol-3-phosphate acyltransferase (C14:1) | Glycerol-3-phosphate + Tetradecenoyl-ACP => ACP + 1-tetradec-7-enoyl-sn-glycerol 3-phosphate | cytosol | 2.3.1.15 | (peg.2259 and peg.910) or (peg.2964) | -
rxn08085: 1-tetradec-7-enoyl-sn-glycerol 3-phosphate O-acyltransferase (n-C14:1) | Tetradecenoyl-ACP + 1-tetradec-7-enoyl-sn-glycerol 3-phosphate => ACP + 1,2-ditetradec-7-enoyl-sn-glycerol 3-phosphate | cytosol | 2.3.1.51 | (peg.2185) or (peg.2209) or (peg.2682) | -
rxn08296: diacylglycerol kinase (n-C14:1) | ATP + 1,2-Diacyl-sn-glycerol ditetradec-7-enoyl <=> ADP + 1,2-ditetradec-7-enoyl-sn-glycerol 3-phosphate | cytosol | 2.7.1.107 | peg.571 | -
rxn08308: CDP-diacylglycerol synthetase (n-C14:1) | CTP + 1,2-ditetradec-7-enoyl-sn-glycerol 3-phosphate <=> PPi + CDP-1,2-ditetradec-7-enoylglycerol | cytosol | 2.7.7.41 | (peg.2184) or (peg.2460) | -
rxn09207: Phosphatidylserine syntase (n-C14:1) | L-Serine + CDP-1,2-ditetradec-7-enoylglycerol => CMP + H+ + phosphatidylserine ditetradec-7-enoyl | cytosol | 2.7.8.8 | peg.3196 | -
rxn09199: Phosphatidylserine decarboxylase (n-C14:1) | 2 H+ + phosphatidylserine ditetradec-7-enoyl <=> CO2 + phosphatidylethanolamine ditetradec-7-enoyl | cytosol | 4.1.1.65 | peg.3219 | -
rxn09110: Phosphatidylglycerol synthase (n-C14:1) | Glycerol-3-phosphate + CDP-1,2-ditetradec-7-enoylglycerol <=> CMP + Phosphatidylglycerophosphate ditetradec-7-enoyl | cytosol | 2.7.8.5 | (peg.1584) or (peg.2183) | -
rxn08798: Lysophospholipase L1 (2-acylglycerophosphotidate, n-C14:1) (periplasm) | H2O + 1-tetradec-7-enoyl-sn-glycerol 3-phosphate <=> H+ + Glycerol-3-phosphate + tetradecenoate | cytosol | 3.1.1.5 | peg.2934 | -
rxn08546: glycerol-3-phosphate acyltransferase (C12:0) | Glycerol-3-phosphate + Dodecanoyl-ACP => ACP + 1-dodecanoyl-sn-glycerol 3-phosphate | cytosol | 2.3.1.15 | (peg.2259 and peg.910) or (peg.2964) | -
rxn08083: 1-tetradecanoyl-sn-glycerol 3-phosphate O-acyltransferase (n-C12:0) | Dodecanoyl-ACP + 1-dodecanoyl-sn-glycerol 3-phosphate => ACP + 1,2-didodecanoyl-sn-glycerol 3-phosphate | cytosol | 2.3.1.51 | (peg.2185) or (peg.2209) or (peg.2682) | -
rxn08294: diacylglycerol kinase (n-C12:0) | ATP + 1,2-Diacyl-sn-glycerol didodecanoyl <=> ADP + 1,2-didodecanoyl-sn-glycerol 3-phosphate | cytosol | 2.7.1.107 | peg.571 | -
rxn08306: CDP-diacylglycerol synthetase (n-C12:0) | CTP + 1,2-didodecanoyl-sn-glycerol 3-phosphate <=> PPi + CDP-1,2-didodecanoylglycerol | cytosol | 2.7.7.41 | (peg.2184) or (peg.2460) | -
rxn09205: Phosphatidylserine syntase (n-C12:0) | L-Serine + CDP-1,2-didodecanoylglycerol => CMP + H+ + phosphatidylserine didodecanoyl | cytosol | 2.7.8.8 | peg.3196 | -
rxn09197: Phosphatidylserine decarboxylase (n-C12:0) | 2 H+ + phosphatidylserine didodecanoyl <=> CO2 + phosphatidylethanolamine didodecanoyl | cytosol | 4.1.1.65 | peg.3219 | -
rxn09112: Phosphatidylglycerol synthase (n-C16:1) | Glycerol-3-phosphate + CDP-1,2-dihexadec-9-enoylglycerol <=> CMP + Phosphatidylglycerophosphate dihexadec-9-enoyl | cytosol | 2.7.8.5 | (peg.1584) or (peg.2183) | -
rxn08819: Lysophospholipase L2 (2-acylglycerophosphotidate, n-C14:1) | H2O + 2-tetradec-7-enoyl-sn-glycerol 3-phosphate <=> H+ + Glycerol-3-phosphate + tetradecenoate | cytosol | 3.1.1.5 | peg.2934 | -
rxn08551: glycerol-3-phosphate acyltransferase (C18:0) | Glycerol-3-phosphate + Octadecanoyl-ACP => ACP + 1-octadecanoyl-sn-glycerol 3-phosphate | cytosol | 2.3.1.15 | (peg.2259 and peg.910) or (peg.2964) | -
rxn08088: 1-octadecanoyl-sn-glycerol 3-phosphate O-acyltransferase (n-C18:0) | Octadecanoyl-ACP + 1-octadecanoyl-sn-glycerol 3-phosphate => ACP + 1,2-dioctadecanoyl-sn-glycerol 3-phosphate | cytosol | 2.3.1.51 | (peg.2185) or (peg.2209) or (peg.2682) | -
rxn05578: glycerol-3-phosphate transport in via proton symport | H+ [extracellular] + Glycerol-3-phosphate [extracellular] <=> H+ [cytosol] + Glycerol-3-phosphate [cytosol] | several | - | peg.1 | -
rxn08558: glycerol-3-phosphate dehydrogenase (demethylmenaquinone-8) | Glycerol-3-phosphate + 2-Demethylmenaquinone 8 => Glycerone-phosphate + 2-Demethylmenaquinol 8 | cytosol | 1.1.5.3, 1.1.99.5 | (peg.521) or (peg.598 and peg.599 and peg.600) | -
rxn08528: fumarate reductase | Fumarate + 2-Demethylmenaquinol 8 <=> Succinate + 2-Demethylmenaquinone 8 | cytosol | 1.3.99.1 | (peg.2318 and peg.2319 and peg.2809 and peg.2810 and peg.2811 and peg.2812 and peg.3330 and peg.3331) or (peg.2318 and peg.2319 and peg.3330 and peg.3331) or (peg.2809 and peg.2810 and peg.2811 and peg.2812) | -
rxn08527: fumarate reductase | Fumarate + Menaquinol 8 <=> Succinate + Menaquinone 8 | cytosol | 1.3.99.1 | (peg.2318 and peg.2319 and peg.2809 and peg.2810 and peg.2811 and peg.2812 and peg.3330 and peg.3331) or (peg.2318 and peg.2319 and peg.3330 and peg.3331) or (peg.2809 and peg.2810 and peg.2811 and peg.2812) | -
rxn05654: succinate transporter in/out via proton symport | Succinate [extracellular] + H+ [extracellular] <=> Succinate [cytosol] + H+ [cytosol] | several | 2.A.56.-.- | peg.2179 | -
rxn00509: Succinate-semialdehyde:NADP+ oxidoreductase | H2O + NADP + 4-Oxobutanoate <=> NADPH + Succinate + 2 H+ | cytosol | 1.2.1.16, 1.2.1.79 | peg.2032 | -
rxn09272: succinate dehydrogenase (irreversible) | Succinate + Ubiquinone-8 <=> Fumarate + Ubiquinol-8 | cytosol | 1.3.99.1 | (peg.2318 and peg.2319 and peg.2809 and peg.2810 and peg.2811 and peg.2812 and peg.3330 and peg.3331) or (peg.2318 and peg.2319 and peg.3330 and peg.3331) or (peg.2809 and peg.2810 and peg.2811 and peg.2812) | -
rxn05561: fumarate transport in/out via proton symport | H+ [extracellular] + Fumarate [extracellular] <=> H+ [cytosol] + Fumarate [cytosol] | several | 2.A.56.-.- | peg.2179 | -
rxn09180: protoporphyrinogen oxidase (anaerobic) | 3 Fumarate + ProtoporphyrinogenIX <=> 3 Succinate + Protoporphyrin | cytosol | 1.3.3.4 | peg.3062 | -
rxn10127: Trimethylamine N-oxide reductase (menaquinol 8) | H+ [extracellular] + (CH3)3NO [extracellular] + Menaquinol 8 [cytosol] <=> H2O [extracellular] + (CH3)3N [extracellular] + Menaquinone 8 [cytosol] | several | - | (peg.1989) or (peg.2196) | -
rxn10128: Trimethylamine N-oxide reductase (demethylmenaquinol 8) | H+ [extracellular] + (CH3)3NO [extracellular] + 2-Demethylmenaquinol 8 [cytosol] <=> H2O [extracellular] + (CH3)3N [extracellular] + 2-Demethylmenaquinone 8 [cytosol] | several | - | (peg.1989) or (peg.2196) | -
rxn08976: NADH dehydrogenase (demethylmenaquinone-8 & 0 protons) | NADH + H+ + 2-Demethylmenaquinone 8 => NAD + 2-Demethylmenaquinol 8 | cytosol | 1.6.5.2, 1.6.5.3 | (peg.1891) or (peg.2145) | -
rxn10094: S-adenosylmethione:2-demethylmenaquinone methyltransferase | S-Adenosyl-L-methionine + 2-Demethylmenaquinone 8 => S-Adenosyl-homocysteine + H+ + Menaquinone 8 | cytosol | - | peg.2974 | -
rxn11944: Methyltransferase | S-Adenosyl-homocysteine + H+ + 5-Methyltetrahydropteroyltri-L-glutamate <=> S-Adenosyl-L-methionine + Tetrahydropteroyltri-L-glutamate | cytosol | 2.1.1.- | peg.2000 | -
rxn08180: Biotin synthase | S-Adenosyl-L-methionine + S + Dethiobiotin => L-Methionine + H+ + BIOT + 5'-Deoxyadenosine | cytosol | 2.8.1.6 | peg.1402 | -
rxn08178: Biotin sulfoxide reductase | NADH + H+ + d-biotin d-sulfoxide <=> H2O + NAD + BIOT | cytosol | - | peg.2195 | -
rxn08179: Biotin sulfoxide reductase | NADPH + H+ + d-biotin d-sulfoxide <=> H2O + NADP + BIOT | cytosol | - | peg.2195 | -
rxn11946: 3-demethylubiquinone-9 3-o-methyltransferase | S-Adenosyl-L-methionine + 2-Octaprenyl-3-methyl-5-hydroxy-6-methoxy-1,4-benzoquinone <=> S-Adenosyl-homocysteine + Ubiquinone-8 | cytosol | 2.1.1.64 | peg.1615 | -
rxn00127: S-Adenosyl-L-methionine carboxy-lyase | S-Adenosyl-L-methionine + H+ => CO2 + S-Adenosylmethioninamine | cytosol | 4.1.1.50 | GAPFILLING | -
rxn08971: NADH dehydrogenase (menaquinone-8 & 0 protons) | NADH + H+ + Menaquinone 8 => NAD + Menaquinol 8 | cytosol | 1.6.5.3 | (peg.1891) or (peg.2145) | -
rxn10806: cytochrome oxidase bd (menaquinol-8: 2 protons) | 0.5 O2 [cytosol] + 2 H+ [cytosol] + Menaquinol 8 [cytosol] => H2O [cytosol] + 2 H+ [extracellular] + Menaquinone 8 [cytosol] | several | - | (peg.1882 and peg.1883) or (peg.2100 and peg.2101) or (peg.320 and peg.321) or (peg.3330) or (peg.953) | -
rxn10121: Nitrate reductase (Menaquinol-8) | 2 H+ [cytosol] + Nitrate [cytosol] + Menaquinol 8 [cytosol] <=> H2O [cytosol] + 2 H+ [extracellular] + Nitrite [cytosol] + Menaquinone 8 [cytosol] | several | - | peg.538 | -
rxn10120: Nitrate reductase (Ubiquinol-8) | 2 H+ [cytosol] + Nitrate [cytosol] + Ubiquinol-8 [cytosol] <=> H2O [cytosol] + 2 H+ [extracellular] + Nitrite [cytosol] + Ubiquinone-8 [cytosol] | several | 1.7.99.4 | (peg.538) or (peg.539 and peg.540) | -
rxn08793: L-Lactate dehydrogenase (menaquinone) | L-Lactate + Menaquinone 8 => Pyruvate + Menaquinol 8 | cytosol | 1.1.2.3 | peg.225 | -
rxn08557: glycerol-3-phosphate dehydrogenase (menaquinone-8) | Glycerol-3-phosphate + Menaquinone 8 => Glycerone-phosphate + Menaquinol 8 | cytosol | 1.1.99.5 | (peg.521) or (peg.598 and peg.599 and peg.600) | -
rxn08336: dihydroorotic acid (menaquinone-8) | S-Dihydroorotate + Menaquinone 8 => Orotate + Menaquinol 8 | cytosol | 1.3.3.1 | peg.1812 | -
rxn01362: Orotidine-5'-phosphate:pyrophosphate phosphoribosyltransferase | PRPP + Orotate => PPi + Orotidylic acid | cytosol | 2.4.2.10 | peg.3098 | -
rxn00710: Orotidine-5'-phosphate carboxy-lyase | H+ + Orotidylic acid => CO2 + UMP | cytosol | 4.1.1.23 | peg.2163 | -
rxn09114: Phosphatidylglycerol synthase (n-C18:1) | Glycerol-3-phosphate + CDP-1,2-dioctadec-11-enoylglycerol <=> CMP + Phosphatidylglycerophosphate dioctadec-11-enoyl | cytosol | 2.7.8.5 | (peg.1584) or (peg.2183) | -
rxn08817: Lysophospholipase L2 (2-acylglycerophosphotidate, n-C12:0) | H2O + 2-dodecanoyl-sn-glycerol 3-phosphate <=> H+ + Glycerol-3-phosphate + ddca | cytosol | 3.1.1.5 | peg.2934 | -
rxn08550: glycerol-3-phosphate acyltransferase (C16:1) | Glycerol-3-phosphate + Hexadecenoyl-ACP => ACP + 1-hexadec-9-enoyl-sn-glycerol 3-phosphate | cytosol | 2.3.1.15 | (peg.2259 and peg.910) or (peg.2964) | -
rxn08087: 1-hexadec-7-enoyl-sn-glycerol 3-phosphate O-acyltransferase (n-C16:1) | Hexadecenoyl-ACP + 1-hexadec-9-enoyl-sn-glycerol 3-phosphate => ACP + 1,2-dihexadec-9-enoyl-sn-glycerol 3-phosphate | cytosol | 2.3.1.51 | (peg.2185) or (peg.2209) or (peg.2682) | -
rxn08298: diacylglycerol kinase (n-C16:1) | ATP + 1,2-Diacyl-sn-glycerol dihexadec-9-enoyl <=> ADP + 1,2-dihexadec-9-enoyl-sn-glycerol 3-phosphate | cytosol | 2.7.1.107 | peg.571 | -
rxn08310: CDP-diacylglycerol synthetase (n-C16:1) | CTP + 1,2-dihexadec-9-enoyl-sn-glycerol 3-phosphate <=> PPi + CDP-1,2-dihexadec-9-enoylglycerol | cytosol | 2.7.7.41 | (peg.2184) or (peg.2460) | -
rxn09209: Phosphatidylserine syntase (n-C16:1) | L-Serine + CDP-1,2-dihexadec-9-enoylglycerol => CMP + H+ + phosphatidylserine dihexadec-9-enoyl | cytosol | 2.7.8.8 | peg.3196 | -
rxn09201: Phosphatidylserine decarboxylase (n-C16:1) | 2 H+ + phosphatidylserine dihexadec-9-enoyl <=> CO2 + phosphatidylethanolamine dihexadec-9enoyl | cytosol | 4.1.1.65 | peg.3219 | -
rxn08821: Lysophospholipase L2 (2-acylglycerophosphotidate, n-C16:1) | H2O + 2-hexadec-9-enoyl-sn-glycerol 3-phosphate <=> H+ + Glycerol-3-phosphate + hexadecenoate | cytosol | 3.1.1.5 | peg.2934 | -
rxn08802: Lysophospholipase L1 (2-acylglycerophosphotidate, n-C18:1) (periplasm) | H2O + 1-octadec-11-enoyl-sn-glycerol 3-phosphate <=> H+ + Glycerol-3-phosphate + octadecenoate | cytosol | 3.1.1.5 | peg.2934 | -
rxn08552: glycerol-3-phosphate acyltransferase (C18:1) | Glycerol-3-phosphate + Octadecenoyl-ACP => ACP + 1-octadec-11-enoyl-sn-glycerol 3-phosphate | cytosol | 2.3.1.15 | (peg.2259 and peg.910) or (peg.2964) | -
rxn08089: 1-octadec-7-enoyl-sn-glycerol 3-phosphate O-acyltransferase (n-C18:1) | Octadecenoyl-ACP + 1-octadec-11-enoyl-sn-glycerol 3-phosphate => ACP + 1,2-dioctadec-11-enoyl-sn-glycerol 3-phosphate | cytosol | 2.3.1.51 | (peg.2185) or (peg.2209) or (peg.2682) | -
rxn08312: CDP-diacylglycerol synthetase (n-C18:1) | CTP + 1,2-dioctadec-11-enoyl-sn-glycerol 3-phosphate <=> PPi + CDP-1,2-dioctadec-11-enoylglycerol | cytosol | 2.7.7.41 | (peg.2184) or (peg.2460) | -
rxn09211: Phosphatidylserine syntase (n-C18:1) | L-Serine + CDP-1,2-dioctadec-11-enoylglycerol => CMP + H+ + phosphatidylserine dioctadec-11-enoyl | cytosol | 2.7.8.8 | peg.3196 | -
rxn09203: Phosphatidylserine decarboxylase (n-C18:1) | 2 H+ + phosphatidylserine dioctadec-11-enoyl <=> CO2 + phosphatidylethanolamine dioctadec-11-enoyl | cytosol | 4.1.1.65 | peg.3219 | -
rxn08300: diacylglycerol kinase (n-C18:1) | ATP + 1,2-Diacyl-sn-glycerol dioctadec-11-enoyl <=> ADP + 1,2-dioctadec-11-enoyl-sn-glycerol 3-phosphate | cytosol | 2.7.1.107 | peg.571 | -
rxn08816: Lysophospholipase L1 (2-acylglycerophosphoglycerol, n-C18:1) (periplasm) | H2O + 1-Acyl-sn-glycero-3-phosphoglycerol octadec-11-enoyl <=> H+ + Glycerophosphoglycerol + octadecenoate | cytosol | 3.1.1.5 | peg.2934 | -
rxn08814: Lysophospholipase L1 (2-acylglycerophosphoglycerol, n-C16:1) (periplasm) | H2O + 1-Acyl-sn-glycero-3-phosphoglycerol hexadec-9-enoyl <=> H+ + Glycerophosphoglycerol + hexadecenoate | cytosol | 3.1.1.5 | peg.2934 | -
rxn08845: Lysophospholipase L2 (2-acylglycerophosphoglycerol, n-C12:0) | H2O + 2-Acyl-sn-glycero-3-phosphoglycerol dodecanoyl <=> H+ + ddca + Glycerophosphoglycerol | cytosol | 3.1.1.5 | peg.2934 | -
rxn08838: Lysophospholipase L2 (2-acylglycerophosphoethanolamine, n-C12:0) | H2O + 2-Acyl-sn-glycero-3-phosphoethanolamine dodecanoyl <=> H+ + Glycerophosphoethanolamine + ddca | cytosol | 3.1.1.5 | peg.2934 | -
rxn08841: Lysophospholipase L2 (2-acylglycerophosphoethanolamine, n-C16:0) | H2O + 2-Acyl-sn-glycero-3-phosphoethanolamine (n-C16:0) <=> H+ + Palmitate + Glycerophosphoethanolamine | cytosol | 3.1.1.5 | peg.2934 | -
rxn10162: Hexadecanoate transport via proton symport | H+ [extracellular] + Palmitate [extracellular] <=> H+ [cytosol] + Palmitate [cytosol] | several | - | (peg.1341) or (peg.1342) or (peg.329) | -